all-trans-farnesol biosynthesis in an organism or community that the file does not name
Subsystem of ec042 (PaulineGHG/aucomana), a genome-scale metabolic model of an organism or community that the file does not name. It holds 3 reactions and 3 genes.

1. isopentenyl-diphosphate delta-isomerase
   isopentenyl diphosphate <-> prenyl diphosphate  (cytosol)
   Genes: EC042_pAA004 and EC042_3100

2. Dimethylallyl-diphosphate:isopentenyl-diphosphate
   prenyl diphosphate + isopentenyl diphosphate -> geranyl diphosphate + diphosphate  (cytosol)
   Genes: EC042_0459

3. geranyltranstransferase
   geranyl diphosphate + isopentenyl diphosphate -> (2E,6E)-farnesyl diphosphate + diphosphate  (cytosol)
   Genes: EC042_0459

Genes: EC042_0459, EC042_pAA004, EC042_3100